A KEGG organism pathway
Organism: Citrobacter amalonaticus FDAARGOS_165 (Prokaryotes > Bacteria > Enterobacteria > Citrobacter)
Genes are placed on KEGG's reference pathway by orthology. The organism may not use every step.
Only part of this genome's gene assignments is listed here.

Genes
AL524_02455: NAD-dependent DNA ligase LigB [K01972; EC 6.5.1.2]
ligA (AL524_10000): NAD-dependent DNA ligase LigA [K01972; EC 6.5.1.2]
AL524_05130: replicative DNA helicase DnaB [K02314; EC 5.6.2.3]
AL524_23295: DNA primase [K02316; EC 2.7.7.101]
AL524_03760: DNA polymerase I [K02335; EC 2.7.7.7]
AL524_21545: DNA polymerase III subunit alpha [K02337; EC 2.7.7.7]
AL524_03000: DNA polymerase III subunit beta [K02338; EC 2.7.7.7]
AL524_11890: hypothetical protein [K02338; EC 2.7.7.7]
AL524_06345: DNA polymerase III subunit chi [K02339; EC 2.7.7.7]
AL524_19435: DNA polymerase III subunit delta [K02340; EC 2.7.7.7]
AL524_16855: DNA polymerase III subunit delta' [K02341; EC 2.7.7.7]
AL524_21385: DNA polymerase III subunit epsilon [K02342; EC 2.7.7.7]
AL524_20535: DNA polymerase III subunit gamma/tau [K02343; EC 2.7.7.7]
AL524_06860: DNA polymerase III subunit psi [K02344; EC 2.7.7.7]
AL524_13375: DNA polymerase III subunit theta [K02345; EC 2.7.7.7]
AL524_20165: DNA polymerase III subunit theta [K02345; EC 2.7.7.7]
AL524_21390: ribonuclease HI [K03469; EC 3.1.26.4]
AL524_21550: ribonuclease HII [K03470; EC 3.1.26.4]

Name of this pathway: DNA replication - Citrobacter amalonaticus FDAARGOS_165
KEGG pathway caf03030
Class: Genetic Information Processing > Replication and repair
